Francisella_tularensis_subsp._tularensis_Schu_4_SEED_model (yw595/SEED): Serine Biosynthesis
Organism: Francisella tularensis subsp. tularensis SCHU S4
3 reactions and 3 genes.

reaction | equation | compartment | EC | gene rule | PMID
3-Phospho-D-glycerate:NAD+ 2-oxidoreductase | NAD + 3-Phosphoglycerate <=> NADH + H+ + 3-Phosphonooxypyruvate | cytosol | 1.1.1.95 | peg.1399 | -
3-Phosphoserine:2-oxoglutarate aminotransferase | 2-Oxoglutarate + phosphoserine <=> L-Glutamate + 3-Phosphonooxypyruvate | cytosol | 2.6.1.52 | peg.67 | -
L-O-Phosphoserine phosphohydrolase | H2O + phosphoserine => Phosphate + L-Serine + H+ | cytosol | 3.1.3.3 | peg.564 | -